Nitrogen metabolism in Bacteroides fragilis YCH46
Subsystem of EMBL GEMs Bacteroides fragilis YCH46, a genome-scale metabolic model of Bacteroides fragilis YCH46. It holds 6 reactions and 7 genes.
The model file names no subsystems; reactions are grouped by the subsystem or pathway that their identifiers have in BiGG, VMH, KEGG or MetaCyc, so a group may be only a fragment of its pathway.

1. Agmatine deaminase, EC 3.5.3.12
   Agmatine + H2O → H+ + Ammonium + N-Carbamoylputrescine  (cytosol)
   Genes: YP_099665.1

2. N-carbamoylputrescine amidohydrolase
   2 H+ + 2 H2O + N-Carbamoylputrescine → Bicarbonate + Ammonium + Putrescine  (cytosol)
   Genes: YP_099664.1

3. Allantoinase, EC 3.5.2.5
   Allantoin + H2O → Allantoate + H+  (cytosol)
   Genes: YP_100408.1

4. GLYCL 2, EC 2.1.2.10
   CO2 + 5,10-Methylenetetrahydrofolate + NADH + Ammonium → Glycine + NAD+ + 5,6,7,8-Tetrahydrofolate  (cytosol)
   Genes: YP_098587.1

5. Nitric oxide reductase (rubredoxin)
   2 H+ + 2 Nitric oxide + 2 Rubredoxin reduced → H2O + Nitrous oxide + 2 Rubredoxin oxidized  (cytosol)
   Genes: (YP_098267.1 and YP_100457.1) or (YP_098267.1 and YP_101622.1)

6. Ureidoglycolate hydrolase, EC 3.5.3.19
   2 H+ + H2O + (-)-Ureidoglycolate → CO2 + Glyoxylate + 2 Ammonium  (cytosol)